GCF_916862475 (apachecolab/GEM-Generation-Pipeline): Glycerophospholipid metabolism
Organism: an organism or community that the file does not name
92 reactions and 15 genes.
The model file names no subsystems; reactions are grouped by the subsystem or pathway that their identifiers have in BiGG, VMH, KEGG or MetaCyc, so a group may be only a fragment of its pathway.

- 2-Acyl-sn-glycero-3-phosphoglycerol (n-C16:1) + Cis-hexadec-9-enoyl-[acyl-carrier protein] (n-C16:1) → Acyl carrier protein + Phosphatidylglycerol (dihexadec-9-enoyl, n-C16:1) in the cytosol. 2 acyl acyl carrier protein glycerophospho glycerol acyltransferase  n C160, encoded by WP_228942317.1.
- 2-Acyl-sn-glycero-3-phosphoethanolamine (n-C16:1) + Cis-hexadec-9-enoyl-[acyl-carrier protein] (n-C16:1) → Acyl carrier protein + Phosphatidylethanolamine (dihexadec-9enoyl, n-C16:1) in the cytosol. 2 acyl acyl carrier protein glycerophospho glycerol acyltransferase  n C160, encoded by WP_228942317.1.
- 2-Acyl-sn-glycero-3-phosphoethanolamine (n-C14:0) + ATP + Tetradecanoate (n-C14:0) → AMP + Phosphatidylethanolamine (ditetradecanoyl, n-C14:0) + Diphosphate in the cytosol. 2-acyl-glycerophospho-ethanolamine acyltransferase (n-C14:0), encoded by WP_228942126.1.
- 2-Acyl-sn-glycero-3-phosphoethanolamine (n-C16:0) + ATP + Hexadecanoate (n-C16:0) → AMP + Phosphatidylethanolamine (dihexadecanoyl, n-C16:0) + Diphosphate in the cytosol. 2-acyl-glycerophospho-ethanolamine acyltransferase (n-C16:0) (EC 2.3.1.40), encoded by WP_228942126.1.
- 2-Acyl-sn-glycero-3-phosphoethanolamine (n-C18:0) + ATP + Octadecanoate (n-C18:0) → AMP + Phosphatidylethanolamine (dioctadecanoyl, n-C18:0) + Diphosphate in the cytosol. 2-acyl-glycerophospho-ethanolamine acyltransferase (n-C18:0) (EC 2.3.1.40), encoded by WP_228942126.1.
- 2-Acyl-sn-glycero-3-phosphoethanolamine (n-C18:1) + ATP + Octadecenoate (n-C18:1) → AMP + Phosphatidylethanolamine (dioctadec-11-enoyl, n-C18:1) + Diphosphate in the cytosol. 2-acyl-glycerophospho-ethanolamine acyltransferase (n-C18:1), encoded by WP_228942126.1.
- 2-Acyl-sn-glycero-3-phosphoglycerol (n-C14:0) + ATP + Tetradecanoate (n-C14:0) → AMP + Phosphatidylglycerol (ditetradecanoyl, n-C14:0) + Diphosphate in the cytosol. 2-acyl-glycerophospho-glycerol acyltransferase (n-C14:0), encoded by WP_228942126.1.
- 2-Acyl-sn-glycero-3-phosphoglycerol (n-C16:0) + ATP + Hexadecanoate (n-C16:0) → AMP + Phosphatidylglycerol (dihexadecanoyl, n-C16:0) + Diphosphate in the cytosol. 2-acyl-glycerophospho-glycerol acyltransferase (n-C16:0), encoded by WP_228942126.1.
- 2-Acyl-sn-glycero-3-phosphoglycerol (n-C18:0) + ATP + Octadecanoate (n-C18:0) → AMP + Phosphatidylglycerol (dioctadecanoyl, n-C18:0) + Diphosphate in the cytosol. 2-acyl-glycerophospho-glycerol acyltransferase (n-C18:0), encoded by WP_228942126.1.
- 2-Acyl-sn-glycero-3-phosphoglycerol (n-C18:1) + ATP + Octadecenoate (n-C18:1) → AMP + Phosphatidylglycerol (dioctadec-11-enoyl, n-C18:1) + Diphosphate in the cytosol. 2-acyl-glycerophospho-glycerol acyltransferase (n-C18:1), encoded by WP_228942126.1.
- 1,2-Diacyl-sn-glycerol (didodecanoyl, n-C12:0) + ATP → ADP + H+ + 1,2-didodecanoyl-sn-glycerol 3-phosphate in the cytosol. Diacylglycerol kinase (n-C12:0), no gene assigned.
- CTP + H+ + 1,2-didodecanoyl-sn-glycerol 3-phosphate → CDP-1,2-didodecanoylglycerol + Diphosphate in the cytosol. CDP-diacylglycerol synthetase (n-C12:0) (EC 2.7.7.41), no gene assigned.
- CDP-1,2-didodecanoylglycerol + Glycerol 3-phosphate → CMP + H+ + Phosphatidylglycerophosphate (didodecanoyl, n-C12:0) in the cytosol. Phosphatidylglycerol synthase (n-C12:0) (EC 2.7.8.5), no gene assigned.
- 1,2-Diacyl-sn-glycerol (ditetradecanoyl, n-C14:0) + ATP → ADP + H+ + 1,2-ditetradecanoyl-sn-glycerol 3-phosphate in the cytosol. Diacylglycerol kinase (n-C14:0), no gene assigned.
- CTP + H+ + 1,2-ditetradecanoyl-sn-glycerol 3-phosphate → CDP-1,2-ditetradecanoylglycerol + Diphosphate in the cytosol. CDP-diacylglycerol synthetase (n-C14:0) (EC 2.7.7.41), no gene assigned.
- CDP-1,2-ditetradecanoylglycerol + Glycerol 3-phosphate → CMP + H+ + Phosphatidylglycerophosphate (ditetradecanoyl, n-C14:0) in the cytosol. Phosphatidylglycerol synthase (n-C14:0), no gene assigned.
- 1,2-Diacyl-sn-glycerol (ditetradec-7-enoyl, n-C14:1) + ATP → ADP + H+ + 1,2-ditetradec-7-enoyl-sn-glycerol 3-phosphate in the cytosol. Diacylglycerol kinase (n-C14:1), no gene assigned.
- CTP + H+ + 1,2-ditetradec-7-enoyl-sn-glycerol 3-phosphate → CDP-1,2-ditetradec-7-enoylglycerol + Diphosphate in the cytosol. CDP-diacylglycerol synthetase (n-C14:1) (EC 2.7.7.41), no gene assigned.
- CDP-1,2-ditetradec-7-enoylglycerol + Glycerol 3-phosphate → CMP + H+ + Phosphatidylglycerophosphate (ditetradec-7-enoyl, n-C14:1) in the cytosol. Phosphatidylglycerol synthase (n-C14:1), no gene assigned.
- 1,2-Diacyl-sn-glycerol (dihexadecanoyl, n-C16:0) + ATP → ADP + H+ + 1,2-dihexadecanoyl-sn-glycerol 3-phosphate in the cytosol. Diacylglycerol kinase (n-C16:0) (EC 2.7.1.107), encoded by WP_228942422.1 or WP_228942808.1 or WP_228943243.1.
- CTP + H+ + 1,2-dihexadecanoyl-sn-glycerol 3-phosphate → CDP-1,2-dihexadecanoylglycerol + Diphosphate in the cytosol. CDP-diacylglycerol synthetase (n-C16:0) (EC 2.7.7.41), encoded by WP_056862387.1.
- CDP-1,2-dihexadecanoylglycerol + Glycerol 3-phosphate → CMP + H+ + Phosphatidylglycerophosphate (dihexadecanoyl, n-C16:0) in the cytosol. Phosphatidylglycerol synthase (n-C16:0) (EC 2.7.8.5), encoded by WP_228942037.1 or WP_228942754.1.
- 1,2-Diacyl-sn-glycerol (dihexadec-9-enoyl, n-C16:1) + ATP → ADP + H+ + 1,2-dihexadec-9-enoyl-sn-glycerol 3-phosphate in the cytosol. Diacylglycerol kinase (n-C16:1), no gene assigned.
- CTP + H+ + 1,2-dihexadec-9-enoyl-sn-glycerol 3-phosphate → CDP-1,2-dihexadec-9-enoylglycerol + Diphosphate in the cytosol. CDP-diacylglycerol synthetase (n-C16:1) (EC 2.7.7.41), no gene assigned.
- CDP-1,2-dihexadec-9-enoylglycerol + Glycerol 3-phosphate → CMP + H+ + Phosphatidylglycerophosphate (dihexadec-9-enoyl, n-C16:1) in the cytosol. Phosphatidylglycerol synthase (n-C16:1) (EC 2.7.8.5), no gene assigned.
- 1,2-Diacyl-sn-glycerol (dioctadecanoyl, n-C18:0) + ATP → ADP + H+ + 1,2-dioctadecanoyl-sn-glycerol 3-phosphate in the cytosol. Diacylglycerol kinase (n-C18:0), no gene assigned.
- CTP + H+ + 1,2-dioctadecanoyl-sn-glycerol 3-phosphate → CDP-1,2-dioctadecanoylglycerol + Diphosphate in the cytosol. CDP-diacylglycerol synthetase (n-C18:0) (EC 2.7.7.41), no gene assigned.
- CDP-1,2-dioctadecanoylglycerol + Glycerol 3-phosphate → CMP + H+ + Phosphatidylglycerophosphate (dioctadecanoyl, n-C18:0) in the cytosol. Phosphatidylglycerol synthase (n-C18:0) (EC 2.7.8.5), no gene assigned.
- 1,2-Diacyl-sn-glycerol (dioctadec-11-enoyl, n-C18:1) + ATP → ADP + H+ + 1,2-dioctadec-11-enoyl-sn-glycerol 3-phosphate in the cytosol. Diacylglycerol kinase (n-C18:1), no gene assigned.
- CTP + H+ + 1,2-dioctadec-11-enoyl-sn-glycerol 3-phosphate → CDP-1,2-dioctadec-11-enoylglycerol + Diphosphate in the cytosol. CDP-diacylglycerol synthetase (n-C18:1) (EC 2.7.7.41), no gene assigned.
- CDP-1,2-dioctadec-11-enoylglycerol + Glycerol 3-phosphate → CMP + H+ + Phosphatidylglycerophosphate (dioctadec-11-enoyl, n-C18:1) in the cytosol. Phosphatidylglycerol synthase (n-C18:1) (EC 2.7.8.5), no gene assigned.
- Dihydroxyacetone phosphate + H+ + NADH ⇌ Glycerol 3-phosphate + NAD+ in the cytosol. Glycerol 3 phosphate dehydrogenase  NAD (EC 1.1.1.8, 1.1.1.94), encoded by WP_056862341.1.
- Dodecanoyl-ACP (n-C12:0ACP) + Glycerol 3-phosphate → 1-dodecanoyl-sn-glycerol 3-phosphate + Acyl carrier protein in the cytosol. Glycerol-3-phosphate acyltransferase (C12:0) (EC 2.3.1.15), no gene assigned.
- 1-dodecanoyl-sn-glycerol 3-phosphate + Dodecanoyl-ACP (n-C12:0ACP) → Acyl carrier protein + 1,2-didodecanoyl-sn-glycerol 3-phosphate in the cytosol. 1-tetradecanoyl-sn-glycerol 3-phosphate O-acyltransferase (n-C12:0) (EC 2.3.1.51), encoded by WP_056905116.1.
- Glycerol 3-phosphate + Cis-tetradec-7-enoyl-[acyl-carrier protein] (n-C14:1) → 1-tetradec-7-enoyl-sn-glycerol 3-phosphate + Acyl carrier protein in the cytosol. Glycerol-3-phosphate acyltransferase (C14:1) (EC 2.3.1.15), no gene assigned.
- 1-tetradec-7-enoyl-sn-glycerol 3-phosphate + Cis-tetradec-7-enoyl-[acyl-carrier protein] (n-C14:1) → Acyl carrier protein + 1,2-ditetradec-7-enoyl-sn-glycerol 3-phosphate in the cytosol. 1-tetradec-7-enoyl-sn-glycerol 3-phosphate O-acyltransferase (n-C14:1) (EC 2.3.1.51), encoded by WP_056905116.1.
- Glycerol 3-phosphate + Cis-hexadec-9-enoyl-[acyl-carrier protein] (n-C16:1) → 1-hexadec-9-enoyl-sn-glycerol 3-phosphate + Acyl carrier protein in the cytosol. Glycerol-3-phosphate acyltransferase (C16:1) (EC 2.3.1.15), no gene assigned.
- 1-hexadec-9-enoyl-sn-glycerol 3-phosphate + Cis-hexadec-9-enoyl-[acyl-carrier protein] (n-C16:1) → Acyl carrier protein + 1,2-dihexadec-9-enoyl-sn-glycerol 3-phosphate in the cytosol. 1-hexadec-7-enoyl-sn-glycerol 3-phosphate O-acyltransferase (n-C16:1) (EC 2.3.1.51), encoded by WP_056905116.1 or WP_228943219.1.
- Sn-Glycero-3-phosphocholine + H2O → Choline + Glycerol 3-phosphate + H+ in the cytosol. Glycerophosphodiester phosphodiesterase (Glycerophosphocholine) (EC 3.1.4.2, 3.1.4.46), encoded by WP_228941070.1.
- Sn-Glycero-3-phosphoethanolamine + H2O → Ethanolamine + Glycerol 3-phosphate + H+ in the cytosol. Glycerophosphodiester phosphodiesterase (Glycerophosphoethanolamine) (EC 3.1.4.2, 3.1.4.46), encoded by WP_228941070.1 or WP_228941516.1 or WP_228943357.1.
- 2-dodecanoyl-sn-glycerol 3-phosphate + H2O → Dodecanoate (n-C12:0) + Glycerol 3-phosphate + 2 H+ in the cytosol. Lysophospholipase L2 (2-acylglycerophosphotidate, n-C12:0) (EC 3.1.1.5), no gene assigned.
- 2-Acyl-sn-glycero-3-phosphoethanolamine (n-C12:0) + ATP + Dodecanoate (n-C12:0) → AMP + Phosphatidylethanolamine (didodecanoyl, n-C12:0) + Diphosphate in the cytosol. 2-acyl-glycerophospho-ethanolamine acyltransferase (n-C12:0), encoded by WP_228942126.1.
- 2-Acyl-sn-glycero-3-phosphoglycerol (n-C12:0) + ATP + Dodecanoate (n-C12:0) → AMP + Phosphatidylglycerol (didodecanoyl, n-C12:0) + Diphosphate in the cytosol. 2-acyl-glycerophospho-glycerol acyltransferase (n-C12:0), encoded by WP_228942126.1.
- 2-tetradec-7-enoyl-sn-glycerol 3-phosphate + H2O → Glycerol 3-phosphate + 2 H+ + Tetradecenoate (n-C14:1) in the cytosol. Lysophospholipase L2 (2-acylglycerophosphotidate, n-C14:1) (EC 3.1.1.5), no gene assigned.
- 2-Acyl-sn-glycero-3-phosphoethanolamine (n-C14:1) + ATP + Tetradecenoate (n-C14:1) → AMP + Phosphatidylethanolamine (ditetradec-7-enoyl, n-C14:1) + Diphosphate in the cytosol. 2-acyl-glycerophospho-ethanolamine acyltransferase (n-C14:1), encoded by WP_228942126.1.
- 2-Acyl-sn-glycero-3-phosphoglycerol (n-C14:1) + ATP + Tetradecenoate (n-C14:1) → AMP + Phosphatidylglycerol (ditetradec-7-enoyl, n-C14:1) + Diphosphate in the cytosol. 2-acyl-glycerophospho-glycerol acyltransferase (n-C14:1), encoded by WP_228942126.1.
- 2-Acyl-sn-glycero-3-phosphoglycerol (n-C16:1) + H2O → Glycerophosphoglycerol + H+ + Hexadecenoate (n-C16:1) in the cytosol. Lysophospholipase L2 (2-acylglycerophosphoglycerol, n-C16:1), no gene assigned.
- Glycerophosphoglycerol + H2O → Glycerol 3-phosphate + Glycerol + H+ in the cytosol. Glycerophosphodiester phosphodiesterase (Glycerophosphoglycerol) (EC 3.1.4.46), no gene assigned.
- 2-Acyl-sn-glycero-3-phosphoethanolamine (n-C16:1) + ATP + Hexadecenoate (n-C16:1) → AMP + Phosphatidylethanolamine (dihexadec-9enoyl, n-C16:1) + Diphosphate in the cytosol. 2-acyl-glycerophospho-ethanolamine acyltransferase (n-C16:1), encoded by WP_228942126.1.
- 2-Acyl-sn-glycero-3-phosphoglycerol (n-C16:1) + ATP + Hexadecenoate (n-C16:1) → AMP + Phosphatidylglycerol (dihexadec-9-enoyl, n-C16:1) + Diphosphate in the cytosol. 2-acyl-glycerophospho-glycerol acyltransferase (n-C16:1), encoded by WP_228942126.1.
- H2O + 1,2-dihexadec-9-enoyl-sn-glycerol 3-phosphate → 1,2-Diacyl-sn-glycerol (dihexadec-9-enoyl, n-C16:1) + Phosphate in the periplasm. Phosphatidate phosphatase (periplasmic, n-C16:1), no gene assigned.
- H2O + Phosphatidylglycerophosphate (didodecanoyl, n-C12:0) → Phosphatidylglycerol (didodecanoyl, n-C12:0) + Phosphate in the periplasm. Phosphatidylglycerol phosphate phosphatase (periplasm, n-C14:0) (EC 3.1.3.27), no gene assigned.
- 2 Phosphatidylglycerol (didodecanoyl, n-C12:0) ⇌ Cardiolipin (tetradodecanoyl, n-C12:0) + Glycerol in the periplasm. Cardiolipin synthase (periplasmic, n-C12:0), encoded by WP_156697880.1.
- Cardiolipin (tetradodecanoyl, n-C12:0) + H2O → H+ + 1,2-didodecanoyl-sn-glycerol 3-phosphate + Phosphatidylglycerol (didodecanoyl, n-C12:0) in the periplasm. Cardiolipin hydrolase (periplasm, n-C12:0), no gene assigned.
- H2O + 1,2-didodecanoyl-sn-glycerol 3-phosphate → 1,2-Diacyl-sn-glycerol (didodecanoyl, n-C12:0) + Phosphate in the periplasm. Phosphatidate phosphatase (periplasmic, n-C12:0), no gene assigned.
- H2O + 1,2-didodecanoyl-sn-glycerol 3-phosphate → 2-dodecanoyl-sn-glycerol 3-phosphate + Dodecanoate (n-C12:0) in the periplasm. Phospholipase A1 (phosphatidate, n-C12:0) (periplasm) (EC 3.1.1.32), no gene assigned.
- H2O + Phosphatidylglycerol (didodecanoyl, n-C12:0) → 2-Acyl-sn-glycero-3-phosphoglycerol (n-C12:0) + Dodecanoate (n-C12:0) + H+ in the periplasm. Phospholipase A1 (phosphatidylglycerol, n-C12:0) (periplasm), no gene assigned.
- 2 Phosphatidylglycerol (ditetradecanoyl, n-C14:0) ⇌ Cardiolipin (tetratetradecanoyl, n-C14:0) + Glycerol in the periplasm. Cardiolipin synthase (periplasmic, n-C14:0), encoded by WP_156697880.1.
- Cardiolipin (tetratetradecanoyl, n-C14:0) + H2O → H+ + 1,2-ditetradecanoyl-sn-glycerol 3-phosphate + Phosphatidylglycerol (ditetradecanoyl, n-C14:0) in the periplasm. Cardiolipin hydrolase (periplasm, n-C14:0), no gene assigned.
- H2O + 1,2-ditetradecanoyl-sn-glycerol 3-phosphate → 1,2-Diacyl-sn-glycerol (ditetradecanoyl, n-C14:0) + Phosphate in the periplasm. Phosphatidate phosphatase (periplasmic, n-C14:0), no gene assigned.
- H2O + Phosphatidylglycerol (ditetradecanoyl, n-C14:0) → 2-Acyl-sn-glycero-3-phosphoglycerol (n-C14:0) + H+ + Tetradecanoate (n-C14:0) in the periplasm. Phospholipase A1 (phosphatidylglycerol, n-C14:0) (periplasm), no gene assigned.
- 2 Phosphatidylglycerol (ditetradec-7-enoyl, n-C14:1) ⇌ Cardiolipin (tetratetradec-7-enoyl, n-C14:1) + Glycerol in the periplasm. Cardiolipin synthase (periplasmic, n-C14:1), encoded by WP_156697880.1.
- Cardiolipin (tetratetradec-7-enoyl, n-C14:1) + H2O → H+ + 1,2-ditetradec-7-enoyl-sn-glycerol 3-phosphate + Phosphatidylglycerol (ditetradec-7-enoyl, n-C14:1) in the periplasm. Cardiolipin hydrolase (periplasm, n-C14:1), no gene assigned.
- H2O + 1,2-ditetradec-7-enoyl-sn-glycerol 3-phosphate → 1,2-Diacyl-sn-glycerol (ditetradec-7-enoyl, n-C14:1) + Phosphate in the periplasm. Phosphatidate phosphatase (periplasmic, n-C14:1), no gene assigned.
- H2O + 1,2-ditetradec-7-enoyl-sn-glycerol 3-phosphate → 2-tetradec-7-enoyl-sn-glycerol 3-phosphate + Tetradecenoate (n-C14:1) in the periplasm. Phospholipase A1 (phosphatidate, n-C14:1) (periplasm) (EC 3.1.1.32), no gene assigned.
- H2O + Phosphatidylglycerol (ditetradec-7-enoyl, n-C14:1) → 2-Acyl-sn-glycero-3-phosphoglycerol (n-C14:1) + H+ + Tetradecenoate (n-C14:1) in the periplasm. Phospholipase A1 (phosphatidylglycerol, n-C14:1) (periplasm), no gene assigned.
- 2 Phosphatidylglycerol (dihexadecanoyl, n-C16:0) ⇌ Cardiolipin (tetrahexadecanoyl, n-C16:0) + Glycerol in the periplasm. Cardiolipin synthase (periplasmic, n-C16:0), encoded by WP_156697880.1.
- Cardiolipin (tetrahexadecanoyl, n-C16:0) + H2O → H+ + 1,2-dihexadecanoyl-sn-glycerol 3-phosphate + Phosphatidylglycerol (dihexadecanoyl, n-C16:0) in the periplasm. Cardiolipin hydrolase (periplasm, n-C16:0), no gene assigned.
- H2O + 1,2-dihexadecanoyl-sn-glycerol 3-phosphate → 1,2-Diacyl-sn-glycerol (dihexadecanoyl, n-C16:0) + Phosphate in the periplasm. Phosphatidate phosphatase (periplasmic, n-C16:0) (EC 3.1.3.4), no gene assigned.
- H2O + Phosphatidylglycerol (dihexadecanoyl, n-C16:0) → 2-Acyl-sn-glycero-3-phosphoglycerol (n-C16:0) + H+ + Hexadecanoate (n-C16:0) in the periplasm. Phospholipase A1 (phosphatidylglycerol, n-C16:0) (periplasm), no gene assigned.
- 2 Phosphatidylglycerol (dioctadecanoyl, n-C18:0) ⇌ Cardiolipin (tetraoctadecanoyl, n-C18:0) + Glycerol in the periplasm. Cardiolipin synthase (periplasmic, n-C18:0), encoded by WP_156697880.1.
- Cardiolipin (tetraoctadecanoyl, n-C18:0) + H2O → H+ + 1,2-dioctadecanoyl-sn-glycerol 3-phosphate + Phosphatidylglycerol (dioctadecanoyl, n-C18:0) in the periplasm. Cardiolipin hydrolase (periplasm, n-C18:0), no gene assigned.
- H2O + 1,2-dioctadecanoyl-sn-glycerol 3-phosphate → 1,2-Diacyl-sn-glycerol (dioctadecanoyl, n-C18:0) + Phosphate in the periplasm. Phosphatidate phosphatase (periplasmic, n-C18:0), no gene assigned.
- H2O + Phosphatidylglycerol (dioctadecanoyl, n-C18:0) → 2-Acyl-sn-glycero-3-phosphoglycerol (n-C18:0) + H+ + Octadecanoate (n-C18:0) in the periplasm. Phospholipase A1 (phosphatidylglycerol, n-C18:0) (periplasm), no gene assigned.
- 2 Phosphatidylglycerol (dioctadec-11-enoyl, n-C18:1) ⇌ Cardiolipin (tetraoctadec-11-enoyl, n-C18:1) + Glycerol in the periplasm. Cardiolipin synthase (periplasmic, n-C18:1), encoded by WP_156697880.1.
- Cardiolipin (tetraoctadec-11-enoyl, n-C18:1) + H2O → H+ + 1,2-dioctadec-11-enoyl-sn-glycerol 3-phosphate + Phosphatidylglycerol (dioctadec-11-enoyl, n-C18:1) in the periplasm. Cardiolipin hydrolase (periplasm, n-C18:1), no gene assigned.
- H2O + 1,2-dioctadec-11-enoyl-sn-glycerol 3-phosphate → 1,2-Diacyl-sn-glycerol (dioctadec-11-enoyl, n-C18:1) + Phosphate in the periplasm. Phosphatidate phosphatase (periplasmic, n-C18:1), no gene assigned.
- H2O + Phosphatidylglycerol (dioctadec-11-enoyl, n-C18:1) → 2-Acyl-sn-glycero-3-phosphoglycerol (n-C18:1) + H+ + Octadecenoate (n-C18:1) in the periplasm. Phospholipase A1 (phosphatidylglycerol, n-C18:1) (periplasm), no gene assigned.
- H2O + Phosphatidylglycerophosphate (ditetradecanoyl, n-C14:0) → Phosphatidylglycerol (ditetradecanoyl, n-C14:0) + Phosphate in the periplasm. Phosphatidylglycerol phosphate phosphatase (periplasm, n-C14:0), no gene assigned.
- H2O + Phosphatidylglycerophosphate (ditetradec-7-enoyl, n-C14:1) → Phosphatidylglycerol (ditetradec-7-enoyl, n-C14:1) + Phosphate in the periplasm. Phosphatidylglycerol phosphate phosphatase (periplasm, n-C14:1), no gene assigned.
- H2O + Phosphatidylglycerophosphate (dihexadecanoyl, n-C16:0) → Phosphatidylglycerol (dihexadecanoyl, n-C16:0) + Phosphate in the periplasm. Phosphatidylglycerol phosphate phosphatase (periplasm, n-C16:0) (EC 3.1.3.27), no gene assigned.
- H2O + Phosphatidylglycerophosphate (dihexadec-9-enoyl, n-C16:1) → Phosphatidylglycerol (dihexadec-9-enoyl, n-C16:1) + Phosphate in the periplasm. Phosphatidylglycerol phosphate phosphatase (periplasm, n-C16:1) (EC 3.1.3.27), no gene assigned.
- H2O + Phosphatidylglycerol (dihexadec-9-enoyl, n-C16:1) → 2-Acyl-sn-glycero-3-phosphoglycerol (n-C16:1) + H+ + Hexadecenoate (n-C16:1) in the periplasm. Phospholipase A1 (phosphatidylglycerol, n-C16:1) (periplasm), no gene assigned.
- H2O + Phosphatidylglycerophosphate (dioctadecanoyl, n-C18:0) → Phosphatidylglycerol (dioctadecanoyl, n-C18:0) + Phosphate in the periplasm. Phosphatidylglycerol phosphate phosphatase (periplasm, n-C18:0) (EC 3.1.3.27), no gene assigned.
- H2O + Phosphatidylglycerophosphate (dioctadec-11-enoyl, n-C18:1) → Phosphatidylglycerol (dioctadec-11-enoyl, n-C18:1) + Phosphate in the periplasm. Phosphatidylglycerol phosphate phosphatase (periplasm, n-C18:1) (EC 3.1.3.27), no gene assigned.
- H2O + Phosphatidylethanolamine (didodecanoyl, n-C12:0) → 2-Acyl-sn-glycero-3-phosphoethanolamine (n-C12:0) + Dodecanoate (n-C12:0) + H+ in the periplasm. Phospholipase A1 (phosphatidylethanolamine, n-C12:0) (periplasm), no gene assigned.
- H2O + Phosphatidylethanolamine (ditetradecanoyl, n-C14:0) → 2-Acyl-sn-glycero-3-phosphoethanolamine (n-C14:0) + H+ + Tetradecanoate (n-C14:0) in the periplasm. Phospholipase A1 (phosphatidylethanolamine, n-C14:0) (periplasm), no gene assigned.
- H2O + Phosphatidylethanolamine (ditetradec-7-enoyl, n-C14:1) → 2-Acyl-sn-glycero-3-phosphoethanolamine (n-C14:1) + H+ + Tetradecenoate (n-C14:1) in the periplasm. Phospholipase A1 (phosphatidylethanolamine, n-C14:1) (periplasm), no gene assigned.
- H2O + Phosphatidylethanolamine (dihexadecanoyl, n-C16:0) → 2-Acyl-sn-glycero-3-phosphoethanolamine (n-C16:0) + H+ + Hexadecanoate (n-C16:0) in the periplasm. Phospholipase A1 (phosphatidylethanolamine, n-C16:0) (periplasm) (EC 3.1.1.32), no gene assigned.
- H2O + Phosphatidylethanolamine (dihexadec-9enoyl, n-C16:1) → 2-Acyl-sn-glycero-3-phosphoethanolamine (n-C16:1) + H+ + Hexadecenoate (n-C16:1) in the periplasm. Phospholipase A1 (phosphatidylethanolamine, n-C16:1) (periplasm), no gene assigned.
- H2O + Phosphatidylethanolamine (dioctadecanoyl, n-C18:0) → 2-Acyl-sn-glycero-3-phosphoethanolamine (n-C18:0) + H+ + Octadecanoate (n-C18:0) in the periplasm. Phospholipase A1 (phosphatidylethanolamine, n-C18:0) (periplasm) (EC 3.1.1.32), no gene assigned.
- H2O + Phosphatidylethanolamine (dioctadec-11-enoyl, n-C18:1) → 2-Acyl-sn-glycero-3-phosphoethanolamine (n-C18:1) + H+ + Octadecenoate (n-C18:1) in the periplasm. Phospholipase A1 (phosphatidylethanolamine, n-C18:1) (periplasm), no gene assigned.